Path2Models BMID000000142575: Carotenoid biosynthesis
Organism: Streptomyces hygroscopicus subsp. jinggangensis TL01
11 reactions and 4 genes.
The model assigns no subsystems; reactions are grouped by the KEGG pathway of their KEGG reaction, so a group may be only a fragment of its pathway. Arrows are two-way because the pipeline did not curate directions.

1. R07858 (MNXR17618_i)
   Isorenieratene <=> beta-Isorenieratene  (intracellular)
   Genes: SHJGH_1439
   KEGG R07858

2. R07857 (MNXR17617_i)
   all-trans-beta-carotene <=> beta-Isorenieratene  (intracellular)
   Genes: SHJGH_1439
   KEGG R07857

3. carotenoid beta-end group lyase (decyclizing) (MNXR15795_i), EC 5.5.1.-, 5.5.1.19
   neurosporene <=> beta-zeacarotene  (intracellular)
   Genes: SHJGH_1440
   KEGG R04801

4. carotenoid beta-end group lyase (decyclizing) (MNXR17616_i), EC 5.5.1.19
   beta-zeacarotene <=> 7,8-Dihydro-beta-carotene  (intracellular)
   Genes: SHJGH_1440
   KEGG R07856

5. carotenoid beta-end group lyase (decyclizing) (MNXR15454_i), EC 5.5.1.19
   all-trans-beta-carotene <=> gamma-carotene  (intracellular)
   Genes: SHJGH_1440
   KEGG R03824

6. R07541 (MNXR17379_i)
   gamma-carotene <=> Chlorobactene  (intracellular)
   Genes: SHJGH_1439
   KEGG R07541

7. carotenoid beta-end group lyase (decyclizing) (MNXR16029_i), EC 5.5.1.19
   lycopene <=> gamma-carotene  (intracellular)
   Genes: SHJGH_1440
   KEGG R05341

8. carotenoid beta-end group lyase (decyclizing) (MNXR60336_i), EC 5.5.1.-, 5.5.1.19
   delta-carotene <=> alpha-carotene  (intracellular)
   Genes: SHJGH_1440
   KEGG R06962

9. Geranylgeranyl-diphosphate:geranylgeranyl-diphosphate geranylgeranyltransferase (MNXR57020_i), EC 2.5.1.32, 2.5.1.99
   2 Geranylgeranyl diphosphate <=> diphosphate(3-) + (1R,2R,3R)-prephytoene diphosphate  (intracellular)
   Genes: SHJGH_1443 or SHJGH_7412
   KEGG R02065

10. prephytoene diphosphate:geranylgeranyl-diphosphate geranylgeranyltransferase (MNXR15602_i), EC 2.5.1.32
   diphosphate(3-) + 15-cis-phytoene <=> (1R,2R,3R)-prephytoene diphosphate  (intracellular)
   Genes: SHJGH_1443 or SHJGH_7412
   KEGG R04218

11. prephytoene diphosphate:geranylgeranyl-diphosphate geranylgeranyltransferase (MNXR8603_i), EC 2.5.1.32, 2.5.1.99
   diphosphate(3-) + all-trans-phytoene <=> (1R,2R,3R)-prephytoene diphosphate  (intracellular)
   Genes: SHJGH_1443 or SHJGH_7412
   KEGG R07270

Genes: SHJGH_1439, SHJGH_1440, SHJGH_1443, SHJGH_7412